A KEGG organism pathway
Organism: Pseudomonas protegens Cab57 (Prokaryotes > Bacteria > other Gammaproteobacteria > Pseudomonas)
Genes are placed on KEGG's reference pathway by orthology. The organism may not use every step.

Reaction sequence 1:
1) Anthranilate => Catechol. Anthranilate + Oxygen + NADH + H+ <=> Catechol + Ammonia + CO2 + NAD+ (R00823, EC 1.14.12.1). Catalysed by anthranilate 1,2-dioxygenase (deaminating, decarboxylating) large subunit: antA (PPC_0772); anthranilate 1,2-dioxygenase (deaminating, decarboxylating) small subunit: antB (PPC_0771); anthranilate 1,2-dioxygenase reductase component: antC (PPC_0770). Alternatively: Anthranilate + Oxygen + NADPH + H+ <=> Catechol + Ammonia + CO2 + NADP+ (R00825, EC 1.14.12.1). Catalysed by anthranilate 1,2-dioxygenase (deaminating, decarboxylating) large subunit: antA; anthranilate 1,2-dioxygenase (deaminating, decarboxylating) small subunit: antB; anthranilate 1,2-dioxygenase reductase component: antC.

Further reactions:
* 4-Hydroxy-3-methoxy-benzaldehyde => Vanillate. 4-Hydroxy-3-methoxy-benzaldehyde + NAD+ + H2O <=> Vanillate + NADH + H+ (R05699, EC 1.2.1.67). Catalysed by vanillin dehydrogenase: PPC_3627.
* Vanillate => 3,4-Dihydroxybenzoate. Vanillate + Oxygen + NADH + H+ <=> 3,4-Dihydroxybenzoate + NAD+ + H2O + Formaldehyde (R05274, EC 1.14.13.82). Catalysed by vanillate monooxygenase: PPC_3614; vanillate monooxygenase ferredoxin subunit: vanB_1 (PPC_3615).
* 4-Hydroxyphenylglyoxylate => 4-Hydroxybenzaldehyde. 4-Hydroxyphenylglyoxylate <=> 4-Hydroxybenzaldehyde + CO2 (R02672, EC 4.1.1.7). Catalysed by benzoylformate decarboxylase: mdlC (PPC_3621).
* Links Ferulate and Feruloyl-CoA. Ferulate + CoA + ATP <=> Feruloyl-CoA + Products of ATP breakdown (R05744, EC 6.2.1.34). Catalysed by trans-feruloyl-CoA synthase: PPC_3626.
* alpha-Oxo-benzeneacetic acid => Benzaldehyde. alpha-Oxo-benzeneacetic acid <=> Benzaldehyde + CO2 (R01764, EC 4.1.1.7). Catalysed by benzoylformate decarboxylase: mdlC.
* Phenol => 4-Hydroxybenzoate. 4-Hydroxybenzoate <=> Phenol + CO2 (R01238, EC 4.1.1.61). Catalysed by flavin prenyltransferase: PPC_5435.
* Crotonoyl-CoA => (S)-3-Hydroxybutanoyl-CoA. (S)-3-Hydroxybutanoyl-CoA <=> Crotonoyl-CoA + H2O (R03026, EC 4.2.1.17). Catalysed by enoyl-CoA hydratase: PPC_3092.
* Benzonitrile => Benzoate. Benzonitrile + 2 H2O <=> Benzoate + Ammonia (R05591, EC 3.5.5.1). Catalysed by nitrilase: PPC_2941, PPC_3555.
* Benzamide => Benzoate. Benzamide + H2O <=> Benzoate + Ammonia (R05590, EC 3.5.1.4). Catalysed by amidase: PPC_1400, PPC_2822, PPC_3822, PPC_5160.

Other genes on the map:
* paaG (PPC_3628): feruloyl-CoA hydratase/lyase [K18383; EC 4.1.2.61]

The pathway described above: Aminobenzoate degradation - Pseudomonas protegens Cab57
KEGG pathway ppro00627
Class: Metabolism > Xenobiotics biodegradation and metabolism

Modules complete in this genome:
* Anthranilate degradation, anthranilate => catechol (M00637)
